Glyoxylate and dicarboxylate metabolism - Methanococcus maripaludis DSM 2067
KEGG pathway mmad00630
Organism: Methanococcus maripaludis DSM 2067 (Prokaryotes > Archaea > Methanobacteriota > Methanococcus)
The steps and any description are KEGG's general ones. This genome's genes are matched to them by orthology.
Class: Metabolism > Carbohydrate metabolism

Reactions:
  Acetyl-CoA => Acetoacetyl-CoA. 2 Acetyl-CoA <=> CoA + Acetoacetyl-CoA (R00238, EC 2.3.1.9). Catalysed by acetyl-CoA C-acetyltransferase: MMJJ_16330.
  Glyoxylate + L-Glutamate => 2-Oxoglutarate + Glycine. Glycine + 2-Oxoglutarate <=> Glyoxylate + L-Glutamate (R00372, EC 2.6.1.-). Catalysed by 2-aminoadipate transaminase: lysN (MMJJ_09980).
  Glyoxylate => Glycine. L-Alanine + Glyoxylate <=> Pyruvate + Glycine (R00369, EC 2.6.1.-). Catalysed by 2-aminoadipate transaminase: lysN.
  Hydroxypyruvate => D-Glycerate. D-Glycerate + NAD+ <=> Hydroxypyruvate + NADH + H+ (R01388, EC 1.1.1.29). Catalysed by glycerate dehydrogenase: MMJJ_01230.
  Glycine => Ammonia. Glycine + Tetrahydrofolate + NAD+ <=> 5,10-Methylenetetrahydrofolate + Ammonia + CO2 + NADH + H+ (R01221, EC 1.4.1.27). Catalysed by dihydrolipoyl dehydrogenase: merA (MMJJ_15070).
  (S)-Malate <=> Oxaloacetate. (S)-Malate + NAD+ <=> Oxaloacetate + NADH + H+ (R00342, EC 1.1.1.37). Catalysed by malate dehydrogenase: mdh (MMJJ_03350).
  Glycolate <=> Glyoxylate. Glycolate + NAD+ <=> Glyoxylate + NADH + H+ (R00717, EC 1.1.1.29). Catalysed by glycerate dehydrogenase: MMJJ_01230.
  L-Glutamate => L-Glutamine. ATP + L-Glutamate + Ammonia <=> ADP + Orthophosphate + L-Glutamine (R00253, EC 6.3.1.2). Catalysed by glutamine synthetase: glnA (MMJJ_16390).
  Acetate => Acetyl-CoA. ATP + Acetate + CoA <=> AMP + Diphosphate + Acetyl-CoA (R00235, EC 6.2.1.1). Catalysed by acetyl-CoA synthetase: acs (MMJJ_09370), acsA (MMJJ_15710).
  N-Formylderivatives => Formate. L-Formylkynurenine + H2O <=> Formate + L-Kynurenine (R01959, EC 3.5.1.9). Catalysed by arylformamidase: kynB (MMJJ_09580).
